Viral life cycle - HIV-1 - Legionella pneumophila subsp. pneumophila Thunder Bay
KEGG pathway lpm03250
Organism: Legionella pneumophila subsp. pneumophila Thunder Bay (Prokaryotes > Bacteria > other Gammaproteobacteria > Legionella)
Projected from a reference pathway through KEGG orthologs, so not all of it need apply to this organism.
Class: Genetic Information Processing > Information processing in viruses

## Genes
* LP6_1943: peptidyl-prolyl cis-trans isomerase A (cyclophilin A) [K03767; EC 5.2.1.8]
